One subsystem of Path2Models BMID000000140222, a genome-scale metabolic model of Escherichia coli str. K-12 substr. MG1655: 4 reactions and 4 genes.
The model assigns no subsystems; reactions are grouped by the KEGG pathway of their KEGG reaction, so a group may be only a fragment of its pathway. Arrows are two-way because the pipeline did not curate directions.

1. alpha-Pinene dehydrogenase, EC 1.14.-.-
   H2O + Myrtenol + an oxidized electron acceptor <-> AH2 + dioxygen + alpha-pinene  (intracellular)
   Genes: yeaW

2. alpha-Pinene monooxygenase, EC 1.14.-.-
   H2O + pinocarveol <-> 2 H(+) + dioxygen + alpha-pinene + 2 e(-)  (intracellular)
   Genes: yeaW

3. trans-2-Methyl-5-isopropylhexa-2,5-dienoyl-CoA hydro-lyase, EC 4.2.1.17
   3-Hydroxy-2,6-dimethyl-5-methylene-heptanoyl-CoA <-> trans-2-Methyl-5-isopropylhexa-2,5-dienoyl-CoA + H2O  (intracellular)
   Genes: paaF or fadJ or fadB

4. cis-2-Methyl-5-isopropylhexa-2,5-dienoyl-CoA hydro-lyase, EC 4.2.1.17
   3-Hydroxy-2,6-dimethyl-5-methylene-heptanoyl-CoA <-> cis-2-Methyl-5-isopropylhexa-2,5-dienoyl-CoA + H2O  (intracellular)
   Genes: paaF or fadJ or fadB

Genes: yeaW, paaF, fadJ, fadB

Subsystem: Limonene and pinene degradation